Lysine metabolism in Agrobacterium tumefaciens CCNWGS0286
Subsystem of AGORA2 Agrobacterium tumefaciens CCNWGS0286, a genome-scale metabolic model of Agrobacterium tumefaciens CCNWGS0286, version 2.01. It holds 11 reactions and 19 genes.

- L-Aspartate 4-semialdehyde + Pyruvate <=> 4-hydroxy-tetrahydrodipicolinate + H2O + H+ in the cytosol. 4-hydroxy-tetrahydrodipicolinate synthase, encoded by 1082932.3.1110.peg or 1082932.3.1699.peg or 1082932.3.2451.peg or 1082932.3.2645.peg or 1082932.3.4370.peg or 1082932.3.4719.peg.
- 4-hydroxy-tetrahydrodipicolinate + H+ + NADH <=> H2O + NAD+ + 2,3,4,5-Tetrahydrodipicolinate in the cytosol. 4-hydroxy-tetrahydrodipicolinate reductase, encoded by 1082932.3.3327.peg.
- L-glutamate + H2O + H+ + 2,3,4,5-Tetrahydrodipicolinate => LL-2,6-Diaminoheptanedioate + 2-Oxoglutarate in the cytosol. L,L-diaminopimelate aminotransferase (irreversible), encoded by 1082932.3.2613.peg.
- LL-2,6-Diaminoheptanedioate <=> meso-2,6-Diaminoheptanedioate in the cytosol. diaminopimelate epimerase (EC 5.1.1.7), encoded by ATCR1_RS09890.
- meso-2,6-Diaminoheptanedioate + H+ => CO2 + L-lysine in the cytosol. diaminopimelate decarboxylase (EC 4.1.1.20), encoded by 1082932.3.1587_22.peg or 1082932.3.1944_22.peg.
- L-lysine <=> (3S)-3,6-Diaminohexanoate in the cytosol. Lysine 2,3-aminomutase (EC 5.4.3.2), encoded by ATCR1_RS09190.
- L-2-aminoadipate(1-) + 2-Oxoglutarate <=> 2-oxoadipate(2-) + L-glutamate in the cytosol. 2-Aminoadipate Transaminase, Irreversible (EC 2.6.1.39), encoded by ATCR1_RS17005.
- 2-Oxoglutarate + N6-Acetyl-LL-2,6-diaminoheptanedioate <=> N Acetyl L 2 amino 6 oxopimelate + L-glutamate in the cytosol. Acetyl-L,L-diaminopimelate aminotransferase (EC 2.6.1.-), encoded by 1082932.3.1861.peg or 1082932.3.2050.peg or 1082932.3.3106.peg.
- H2O + Succinyl-CoA + 2,3,4,5-Tetrahydrodipicolinate => CoA + N-Succinyl-2-L-amino-6-oxoheptanedioate in the cytosol. tetrahydrodipicolinate succinylase (EC 2.3.1.117), encoded by 1082932.3.962.peg.
- H2O + N6-Acetyl-LL-2,6-diaminoheptanedioate => LL-2,6-Diaminoheptanedioate + Acetate in the cytosol. N-acetyl-L,L-diaminopimelate deacetylase irreversible, encoded by 1082932.3.2011_17.peg.
- H2O + N-Succinyl-LL-2,6-diaminoheptanedioate => LL-2,6-Diaminoheptanedioate + Succinate in the cytosol. succinyl-diaminopimelate desuccinylase (EC 3.5.1.18), encoded by 1082932.3.963.peg.